Alternate Carbon Metabolism in Escherichia coli str. K-12 substr. MG1655
Subsystem of Eco_iAF1260 (opencobra/cobratoolbox), a genome-scale metabolic model of Escherichia coli str. K-12 substr. MG1655. It holds 182 reactions and 161 genes.

- 2 Dehydro D gluconate + H + Nicotinamide adenine dinucleotide reduced → D_Gluconate + Nicotinamide adenine dinucleotide in the cytosol. 2 dehydro D gluconate reductase NADH, encoded by ghrB.
- 5 Dehydro D gluconate + H + Nicotinamide adenine dinucleotide phosphate reduced ⇌ D_Gluconate + Nicotinamide adenine dinucleotide phosphate in the cytosol. 5 dehydro D gluconate reductase (EC 1.1.1, 1.1.1.69), encoded by idnO.
- ATP + D_Gluconate → 6 Phospho D gluconate + ADP + H in the cytosol. gluconokinase (EC 2.7.1.12), encoded by idnK or gntK.
- 2 Dehydro D gluconate + H + Nicotinamide adenine dinucleotide phosphate reduced → D_Gluconate + Nicotinamide adenine dinucleotide phosphate in the cytosol. 2 dehydro D gluconate reductase NADPH (EC 1.1.1.215), encoded by ghrB.
- 3 hydroxycinnamic acid + H + Nicotinamide adenine dinucleotide reduced + O2 → 2 3 dihydroxicinnamic acid + H2O + Nicotinamide adenine dinucleotide in the cytosol. 3 hydroxycinnamate hydroxylase (EC 1.14.13.127), encoded by mhpA.
- 2 3 dihydroxicinnamic acid + O2 → H + 2 hydroxy 6 ketononatrienedioate in the cytosol. 2 3 dihydroxycinnamate 1 2 dioxygenase (EC 1.13.11.16), encoded by mhpB.
- H2O + 2 hydroxy 6 ketononatrienedioate → Fumarate + H + 2 Oxopent 4 enoate in the cytosol. 2 hydroxy 6 ketononotrienedioate hydrolase (EC 3.7.1.14), encoded by mhpC.
- H2O + 2 Oxopent 4 enoate → 4 Hydroxy 2 oxopentanoate in the cytosol. 2 oxopent 4 enoate hydratase (EC 4.2.1.80), encoded by mhpD.
- 4 Hydroxy 2 oxopentanoate → Acetaldehyde + Pyruvate in the cytosol. 4 hydroxy 2 oxopentanoate aldolase (EC 4.1.2, 4.1.2.n4, 4.1.3.39), encoded by mhpE.
- Acetaldehyde + H2O + Nicotinamide adenine dinucleotide → Acetate + 2 H + Nicotinamide adenine dinucleotide reduced in the cytosol. aldehyde dehydrogenase acetaldehyde NAD (EC 1.2.1.3, 1.2.1.5), encoded by puuC.
- Acetaldehyde + H2O + Nicotinamide adenine dinucleotide phosphate → Acetate + 2 H + Nicotinamide adenine dinucleotide phosphate reduced in the cytosol. aldehyde dehydrogenase acetaldehyde NADP (EC 1.2.1.-, 1.2.1.4, 1.2.1.5), encoded by aldB. Closed in the default model.
- 2 Dehydro 3 deoxy D galactonate 6 phosphate ⇌ Glyceraldehyde 3 phosphate + Pyruvate in the cytosol. 2 dehydro 3 deoxy 6 phosphogalactonate aldolase (EC 4.1.2.21, 4.1.2.55), encoded by dgoA.
- D Tagatose 1 6 biphosphate ⇌ Dihydroxyacetone_phosphate + Glyceraldehyde 3 phosphate in the cytosol. Tagatose bisphosphate aldolase (EC 4.1.2.40), encoded by (kbaZ and kbaY) or (gatZ and gatY).
- L Fuculose 1 phosphate ⇌ Dihydroxyacetone_phosphate + L_Lactaldehyde in the cytosol. L fuculose 1 phosphate aldolase (EC 4.1.2.17), encoded by fucA or ygbL.
- Glycerol 3 phosphate + Nicotinamide adenine dinucleotide phosphate ⇌ Dihydroxyacetone_phosphate + H + Nicotinamide adenine dinucleotide phosphate reduced in the cytosol. glycerol 3 phosphate dehydrogenase NADP (EC 1.1.1.94), encoded by gpsA.
- H2O + L_Lactaldehyde + Nicotinamide adenine dinucleotide → 2 H + L_Lactate + Nicotinamide adenine dinucleotide reduced in the cytosol. lactaldehyde dehydrogenase (EC 1.2.1.22), encoded by aldA.
- H + L_Lactaldehyde + Nicotinamide adenine dinucleotide reduced → S Propane 1 2 diol + Nicotinamide adenine dinucleotide in the cytosol. lacaldehyde reductase S propane 1 2 diol forming (EC 1.1.1.77), encoded by fucO. Closed in the default model.
- methylisocitrate ⇌ Pyruvate + Succinate in the cytosol. methylisocitrate lyase (EC 4.1.3.30), encoded by prpB.
- Propanoyl_CoA + Succinate → Propionate n C30 + Succinyl_CoA in the cytosol. Propanoyl CoA succinate CoA transferase (EC 2.8.3.1), encoded by scpC.
- ATP + Coenzyme_A + Propionate n C30 → ADP + Phosphate + Propanoyl_CoA in the cytosol. acetate CoA ligase ADP forming (EC 6.2.1.13), encoded by prpE.
- H2O + Oxaloacetate + Propanoyl_CoA → 2_Methylcitrate + Coenzyme_A + H in the cytosol. 2 methylcitrate synthase (EC 2.3.3.5), encoded by prpC.
- 2_Methylcitrate → cis 2 Methylaconitate + H2O in the cytosol. 2 methylcitrate dehydratase (EC 4.2.1.79), encoded by prpD.
- cis 2 Methylaconitate + H2O → methylisocitrate in the cytosol. 2 methylisocitrate dehydratase, encoded by acnB.
- Acetyl_CoA + D_Glucose ⇌ 6 Acetyl D glucose + Coenzyme_A in the cytosol. D glucose O acetyltransferase (EC 2.3.1.79), encoded by maa.
- Acetyl_CoA + Maltose ⇌ Acetyl_maltose + Coenzyme_A in the cytosol. maltose O acetyltransferase (EC 2.3.1.79), encoded by maa.
- 2_Oxobutanoate + Coenzyme_A → Formate + Propanoyl_CoA in the cytosol. 2 Oxobutanoate formate lyase (EC 2.3.1, 2.3.1.54), encoded by ((pflA and pflB) and grcA) or (pflA and pflB) or (pflA and tdcE). Closed in the default model.
- Phosphate + Propanoyl_CoA → Coenzyme_A + Propanoyl_phosphate in the cytosol. Phosphate acetyltransferase (EC 2.3.1.222, 2.3.1.8), encoded by pta.
- ATP + Coenzyme_A + Phenylacetic_acid → AMP + Phenylacetyl_CoA + Diphosphate in the cytosol. phenylacetate CoA ligase (EC 6.2.1.30), encoded by paaK.
- ADP + Propanoyl_phosphate ⇌ ATP + Propionate n C30 in the cytosol. Propionate kinase (EC 2.7.2.15), encoded by tdcD.
- Succinyl_CoA → R Methylmalonyl CoA in the cytosol. Methylmalonyl CoA mutase (EC 5.4.99.2), encoded by scpA.
- R Methylmalonyl CoA ⇌ S Methylmalonyl CoA in the cytosol. methylmalonyl CoA epimerase (EC 5.1.99.1), no gene assigned.
- H + S Methylmalonyl CoA → CO2 + Propanoyl_CoA in the cytosol. Methylmalonyl CoA decarboxylase (EC 4.1.1.41, 4.1.1.9), encoded by scpB.
- 3 3 hydroxy phenyl propionate + H + Nicotinamide adenine dinucleotide reduced + O2 → 3 2 3 Dihydroxyphenyl propanoate + H2O + Nicotinamide adenine dinucleotide in the cytosol. 3 3 hydroxy phenyl propionate hydroxylase (EC 1.14.13.127), encoded by mhpA.
- 3 2 3 Dihydroxyphenyl propanoate + O2 → H + 2 Hydroxy 6 oxonona 2 4 diene 1 9 dioate in the cytosol. 2 3 dihydroxypheylpropionate 1 2 dioxygenase (EC 1.13.11.16), encoded by mhpB.
- H2O + 2 Hydroxy 6 oxonona 2 4 diene 1 9 dioate → H + 2 Oxopent 4 enoate + Succinate in the cytosol. 2 hydroxy 6 ketonona 2 4 dienedioic acid hydrolase (EC 3.7.1.14), encoded by mhpC.
- D Ribulose 5 phosphate ⇌ D Arabinose 5 phosphate in the cytosol. arabinose 5 phosphate isomerase (EC 5.3.1.13), encoded by gutQ or kdsD.
- 1 4 alpha D glucan → Maltohexaose in the cytosol. alpha amylase, encoded by amyA.
- Maltose + Maltohexaose → D_Glucose + Maltoheptaose in the cytosol. Amylomaltase maltohexaose (EC 2.4.1.25), encoded by malQ.
- D_Glucose → D_Fructose in the cytosol. xylose isomerase (EC 5.3.1.5), encoded by xylA. Closed in the default model.
- ATP + D_Fructose → ADP + D Fructose 6 phosphate + H in the cytosol. hexokinase D fructoseATP (EC 2.7.1.1, 2.7.1.4), encoded by mak.
- Allulose 6 phosphate ⇌ D Fructose 6 phosphate in the cytosol. Allulose 6 phosphate epimerase (EC 5.1.3, 5.1.3.-), encoded by alsE.
- D Fructose 6 phosphate + H2O → D_Fructose + Phosphate in the cytosol. D fructose 6 phosphate phosphatase, encoded by ybiV.
- D Mannitol 1 phosphate + Nicotinamide adenine dinucleotide ⇌ D Fructose 6 phosphate + H + Nicotinamide adenine dinucleotide reduced in the cytosol. mannitol 1 phosphate 5 dehydrogenase (EC 1.1.1.17), encoded by mtlD.
- D Mannose 6 phosphate ⇌ D Fructose 6 phosphate in the cytosol. mannose 6 phosphate isomerase (EC 5.3.1.8), encoded by manA.
- H2O + Maltoheptaose → D_Glucose + Maltohexaose in the cytosol. Maltodextrin glucosidase maltoheptaose (EC 3.2.1.20), encoded by malZ.
- H2O + Maltohexaose → D_Glucose + Maltopentaose in the cytosol. Maltodextrin glucosidase maltohexaose (EC 3.2.1.20), encoded by malZ.
- Maltose + Maltopentaose → D_Glucose + Maltohexaose in the cytosol. Amylomaltase maltopentaose (EC 2.4.1.25), encoded by malQ.
- Maltohexaose + Phosphate ⇌ D Glucose 1 phosphate + Maltopentaose in the cytosol. Maltodextrin phosphorylase maltohexaose (EC 2.4.1.1), encoded by malP.
- Maltopentaose + Phosphate ⇌ D Glucose 1 phosphate + Maltotetraose in the cytosol. Maltodextrin phosphorylase maltopentaose (EC 2.4.1.1), encoded by malP.
- Maltoheptaose + Phosphate ⇌ D Glucose 1 phosphate + Maltohexaose in the cytosol. Maltodextrin phosphorylase maltoheptaose (EC 2.4.1.1), encoded by malP.
- D Glucose 1 phosphate ⇌ D Glucose 6 phosphate in the cytosol. phosphoglucomutase (EC 5.4.2.2, 5.4.2.5, 5.4.2.8), encoded by pgm or yqaB.
- fructoselysine_Phosphate + H2O ⇌ D Glucose 6 phosphate + L_Lysine in the cytosol. Fructoselysine phosphate deglycase, encoded by frlB.
- D Glucose 6 phosphate + UDPglucose → H + alpha alpha Trehalose 6 phosphate + UDP in the cytosol. alpha alpha trehalose phosphate synthase UDP forming (EC 2.4.1.15), encoded by otsA.
- H2O + alpha alpha Trehalose 6 phosphate → D Glucose 6 phosphate + D_Glucose in the cytosol. trehalose 6 phosphate hydrolase (EC 3.2.1.122, 3.2.1.93), encoded by treC. Closed in the default model.
- H2O + alpha alpha Trehalose 6 phosphate → Phosphate + Trehalose in the cytosol. trehalose phosphatase (EC 3.1.3.12), encoded by otsB.
- H2O + Trehalose → 2 D_Glucose in the cytosol. alpha alpha trehalase (EC 3.2.1.28), encoded by treF.
- alpha D Galactose 1 phosphate + UDPglucose ⇌ D Glucose 1 phosphate + UDPgalactose in the cytosol. UDPglucose hexose 1 phosphate uridylyltransferase (EC 2.7.7.12), encoded by galT.
- UDPglucose ⇌ UDPgalactose in the cytosol. UDPglucose 4 epimerase (EC 5.1.3.2), encoded by galE.
- Maltose + Maltotetraose → D_Glucose + Maltopentaose in the cytosol. Amylomaltase maltotetraose (EC 2.4.1.25), encoded by malQ.
- H2O + Maltopentaose → D_Glucose + Maltotetraose in the cytosol. Maltodextrin glucosidase maltopentaose (EC 3.2.1.20, 3.2.1.74), encoded by malZ.
- H2O + Maltotetraose → D_Glucose + Maltotriose in the cytosol. Maltodextrin glucosidase maltotetraose, encoded by malZ.
- Maltose + Maltotriose → D_Glucose + Maltotetraose in the cytosol. Amylomaltase maltotriose (EC 2.4.1.25), encoded by malQ.
- H2O + Maltotriose → D_Glucose + Maltose in the cytosol. Maltodextrin glucosidase maltotriose (EC 3.2.1.20), encoded by malZ.
- 1 4 alpha D glucan → Maltohexaose in the periplasm. alpha amylase periplasm, encoded by malS.
- Arbutin 6 phosphate + H2O → D Glucose 6 phosphate + Hydroquinone in the cytosol. Arbutin 6 phosphate glucohydrolase (EC 3.2.1.86), encoded by bglA.
- Acetoacetate + Acetyl_CoA → Acetoacetyl_CoA + Acetate in the cytosol. acetyl CoAacetoacetyl CoA transferase (EC 2.8.3.8, 2.8.3.9), encoded by atoD and atoA.
- N acetylmuramate 6 phosphate + H2O → N Acetyl D glucosamine 6 phosphate + D_Lactate in the cytosol. N acetylmuramate 6 phosphate hydrolase (EC 4.2.1.126), no gene assigned.
- N Acetyl D glucosamine 6 phosphate + H2O → Acetate + D Glucosamine 6 phosphate in the cytosol. N acetylglucosamine 6 phosphate deacetylase (EC 3.5.1.25), encoded by nagA.
- D Glucosamine 6 phosphate + H2O → D Fructose 6 phosphate + Ammonium in the cytosol. glucosamine 6 phosphate deaminase (EC 3.5.99.6), encoded by nagB.
- N Acetyl D mannosamine 6 phosphate ⇌ N Acetyl D glucosamine 6 phosphate in the cytosol. N acetylmannosamine 6 phosphate epimerase (EC 5.1.3.9), encoded by nanE.
- N_Acetylneuraminate → N Acetyl D mannosamine + Pyruvate in the cytosol. N Acetylneuraminate lyase (EC 4.1.3.3), encoded by nanA.
- N Acetyl D mannosamine + ATP → N Acetyl D mannosamine 6 phosphate + ADP + H in the cytosol. N acetyl D mannosamine kinase (EC 2.7.1.60), encoded by nanK.
- Adenosine + H2O → Adenine + D_Ribose in the cytosol. adenosine hydrolase (EC 3.2.2.1, 3.2.2.7, 3.2.2.8), encoded by rihC.
- ATP + D_Ribose → ADP + H + alpha D Ribose 5 phosphate in the cytosol. ribokinase (EC 2.7.1.15), encoded by rbsK. Closed in the default model.
- alpha D Ribose 1 phosphate ⇌ alpha D Ribose 5 phosphate in the cytosol. phosphopentomutase (EC 5.4.2, 5.4.2.2, 5.4.2.7), encoded by deoB or yhfW.
- H2O + alpha D Ribose 5 phosphate → Phosphate + D_Ribose in the cytosol. ribose 5 phosphate phosphatase, encoded by ybiV.
- D_Glyceraldehyde + H + Nicotinamide adenine dinucleotide reduced ⇌ Glycerol + Nicotinamide adenine dinucleotide in the cytosol. alcohol dehydrogenase glycerol (EC 1.1.1.21, 1.1.1.72), encoded by frmA.
- Glycerol + Nicotinamide adenine dinucleotide → Dihydroxyacetone + H + Nicotinamide adenine dinucleotide reduced in the cytosol. Glycerol dehydrogenase (EC 1.1.1.6), encoded by gldA.
- Dihydroxyacetone + Phosphoenolpyruvate → Dihydroxyacetone_phosphate + Pyruvate in the cytosol. Dihydroxyacetone phosphotransferase (EC 2.7.1.121), encoded by dhaK and dhaL and dhaM and ptsH and ptsI.
- ATP + Glycerol → ADP + Glycerol 3 phosphate + H in the cytosol. glycerol kinase (EC 2.7.1.30), encoded by glpK. Closed in the default model.
- Glycerol 3 phosphate + H2O → Glycerol + Phosphate in the cytosol. glycerol 3 phosphatase (EC 3.1.3.2, 3.1.3.21), encoded by ybiV.
- H2O + Nicotinamide adenine dinucleotide + Phenylacetaldehyde → 2 H + Nicotinamide adenine dinucleotide reduced + Phenylacetic_acid in the cytosol. aldehyde dehydrogenase phenylacetaldehyde NAD, encoded by feaB.
- H2O + Nicotinamide adenine dinucleotide phosphate + Propanal → 2 H + Nicotinamide adenine dinucleotide phosphate reduced + Propionate n C30 in the cytosol. aldehyde dehydrogenase propanal NADP, encoded by aldB. Closed in the default model.
- Butanal + H2O + Nicotinamide adenine dinucleotide → Butyrate n C40 + 2 H + Nicotinamide adenine dinucleotide reduced in the cytosol. aldehyde dehydrogenase butanal NAD, no gene assigned.
- Acetyl_CoA + Butyrate n C40 → Acetate + Butanoyl_CoA in the cytosol. Acetyl CoAbutyrate CoA transferase (EC 2.8.3.8), encoded by atoD and atoA.
- D_Allose + ATP → ADP + D Allose 6 phosphate + H in the cytosol. Allose kinase (EC 2.7.1.55), encoded by alsK.
- D Allose 6 phosphate ⇌ Allulose 6 phosphate in the cytosol. Allose 6 phosphate isomerase (EC 5.3.1.6), encoded by rpiB.
- Allantoate + 2 H2O + 2 H → CO2 + 2 Ammonium + Ureidoglycolate in the cytosol. allantoate amidohydrolase (EC 3.5.3.9), encoded by allC.
- Nicotinamide adenine dinucleotide + Ureidoglycolate → H + Nicotinamide adenine dinucleotide reduced + Oxalureate in the cytosol. ureidoglycolate dehydrogenase (EC 1.1.1.154, 1.1.1.350), encoded by allD.
- D_Altronate → 2 Dehydro 3 deoxy D gluconate + H2O in the cytosol. altronate hydrolase (EC 4.2.1.7), encoded by uxaA.
- 2 Dehydro 3 deoxy D gluconate + ATP → 2 Dehydro 3 deoxy D gluconate 6 phosphate + ADP + H in the cytosol. 2 dehydro 3 deoxygluconokinase (EC 2.7.1.178, 2.7.1.45), encoded by kdgK.
- L_Arabinose → L_Ribulose in the cytosol. L arabinose isomerase (EC 5.3.1.4, 5.3.1.5), encoded by araA. Closed in the default model.
- ATP + L_Ribulose → ADP + H + L Ribulose 5 phosphate in the cytosol. L ribulokinase L ribulose (EC 2.7.1.16), encoded by araB. Closed in the default model.
- L Ribulose 5 phosphate → D Xylulose 5 phosphate in the cytosol. L ribulose phosphate 4 epimerase (EC 5.1.3.4), encoded by araD or ulaF or sgbE. Closed in the default model.
- L ascorbate 6 phosphate + H2O → 3 keto L gulonate 6 phosphate + H in the cytosol. L ascorbate 6 phosphate lactonase (EC 3.1.1, 3.1.1.-), encoded by ulaG.
- 3 keto L gulonate 6 phosphate + H → CO2 + L Xylulose 5 phosphate in the cytosol. 3 keto L gulonate 6 phosphate decarboxylase (EC 4.1.1.85), encoded by ulaD or sgbH.
- L Xylulose 5 phosphate → L Ribulose 5 phosphate in the cytosol. L xylulose 5 phosphate 3 epimerase (EC 5.-.-.-, 5.1.3.22), encoded by ulaE.
- trans_Cinnamate + H + Nicotinamide adenine dinucleotide reduced + O2 → cis 3 3 carboxyethenyl 3 5 cyclohexadiene 1 2 diol + Nicotinamide adenine dinucleotide in the cytosol. Cinnamate dioxygenase (EC 1.14.12.19), encoded by hcaE and hcaF and hcaC and hcaD.
- cis 3 3 carboxyethenyl 3 5 cyclohexadiene 1 2 diol + Nicotinamide adenine dinucleotide → 2 3 dihydroxicinnamic acid + H + Nicotinamide adenine dinucleotide reduced in the cytosol. 2 3 dihydroxycinnamate dehydrogenase (EC 1.3.1.87), encoded by hcaB.
- Cytidine + H2O → Cytosine + D_Ribose in the cytosol. Cytidine hydrolase (EC 3.2.2.3, 3.2.2.8), encoded by rihB or rihA or rihC.
- 2 3 diaminopropionate + H2O → 2 Ammonium + Pyruvate in the cytosol. 2 3 diaminopropionate amonnia lyase (EC 4.3.1.15), encoded by ygeX.
- 2 5 diketo D gluconate + H + Nicotinamide adenine dinucleotide phosphate reduced → 2 Dehydro L gulonate + Nicotinamide adenine dinucleotide phosphate in the cytosol. 2 5 diketo D gluconate reductase, encoded by dkgA or dkgB.
- 2 Dehydro L gulonate + H + Nicotinamide adenine dinucleotide reduced → L_Idonate + Nicotinamide adenine dinucleotide in the cytosol. 2 dehydro L gulonate reductase NADH, encoded by ghrB.
- 5 Dehydro D gluconate + H + Nicotinamide adenine dinucleotide reduced ⇌ L_Idonate + Nicotinamide adenine dinucleotide in the cytosol. L idonate 5 dehydrogenase (EC 1.1.1.264, 1.1.1.366), encoded by idnD.
- 2 Dehydro L gulonate + H + Nicotinamide adenine dinucleotide phosphate reduced → L_Idonate + Nicotinamide adenine dinucleotide phosphate in the cytosol. 2 dehydro L gulonate reductase NADPH, encoded by ghrB.
- 2 5 diketo D gluconate + H + Nicotinamide adenine dinucleotide reduced → 5 Dehydro D gluconate + Nicotinamide adenine dinucleotide in the cytosol. 2 5 diketo D gluconate reductase NADH, encoded by ghrB.
- 5 Dehydro D gluconate + H + Nicotinamide adenine dinucleotide phosphate reduced → L_Idonate + Nicotinamide adenine dinucleotide phosphate in the cytosol. L indonate 5 dehydrogenase NADP (EC 1.1.1.264), encoded by idnD.
- 2 5 diketo D gluconate + H + Nicotinamide adenine dinucleotide phosphate reduced → 5 Dehydro D gluconate + Nicotinamide adenine dinucleotide phosphate in the cytosol. 2 5 diketo D gluconate reductase NADPH (EC 1.1.1, 1.1.1.215), encoded by ghrB.
- 2 3 Dioxo L gulonate + H + Nicotinamide adenine dinucleotide reduced → 3 Dehydro L gulonate + Nicotinamide adenine dinucleotide in the cytosol. 2 3 dioxo L gulonate reductase (EC 1.1.1.130), encoded by yiaK. Closed in the default model.
- 3 Dehydro L gulonate + ATP → 3 keto L gulonate 6 phosphate + ADP + H in the cytosol. 3 keto L gulonate kinase (EC 2.7.1.53), encoded by lyxK.
- L_Fucose → L_fuculose in the cytosol. L fucose isomerase (EC 5.3.1.3), encoded by fucI. Closed in the default model.
- ATP + L_fuculose → ADP + L Fuculose 1 phosphate + H in the cytosol. L fuculokinase (EC 2.7.1.51), encoded by fucK. Closed in the default model.
- H2O + Sucrose 6 phosphate → D_Fructose + D Glucose 6 phosphate in the cytosol. beta fructofuranosidase (EC 3.2.1.26), no gene assigned.
- ATP + D Fructose 1 phosphate → ADP + D Fructose 1 6 bisphosphate + H in the cytosol. fructose 1 phosphate kinase (EC 2.7.1.56), encoded by fruK.
- psicoselysine ⇌ fructoselysine in the cytosol. fructoselysine 3 epimerase, encoded by frlC.
- ATP + fructoselysine → ADP + fructoselysine_Phosphate + H in the cytosol. Fructoselysine Kinase, encoded by frlD.
- Glycerol 2 phosphate + H2O → Glycerol + Phosphate in the periplasm. glycerol 2 phosphate phosphatase periplasmic (EC 3.1.3.19), encoded by aphA.
- D_Galactarate → 5 Dehydro 4 deoxy D glucarate + H2O in the cytosol. galactarate dehydratase (EC 4.2.1.42), encoded by garD.
- 5 Dehydro 4 deoxy D glucarate → 2 Hydroxy 3 oxopropanoate + Pyruvate in the cytosol. 5 dehydro 4 deoxyglucarate aldolase (EC 4.1.2.20), encoded by garL.
- Hydroxypyruvate ⇌ 2 Hydroxy 3 oxopropanoate in the cytosol. hydroxypyruvate isomerase (EC 5.3.1.22), encoded by hyi.
- 2 Hydroxy 3 oxopropanoate + H + Nicotinamide adenine dinucleotide reduced ⇌ R Glycerate + Nicotinamide adenine dinucleotide in the cytosol. tartronate semialdehyde reductase (EC 1.1.1, 1.1.1.60), encoded by glxR or garR.
- L_Galactonate + Nicotinamide adenine dinucleotide → H + Nicotinamide adenine dinucleotide reduced + D_Tagaturonate in the cytosol. L galactonate oxidoreductase (EC 1.1.1.), encoded by lgoD.
- D_Galacturonate ⇌ D_Tagaturonate in the cytosol. glucuronate isomerase D galacturonate (EC 5.3.1.12), encoded by uxaC.
- D_Altronate + Nicotinamide adenine dinucleotide ⇌ H + Nicotinamide adenine dinucleotide reduced + D_Tagaturonate in the cytosol. tagaturonate reductase (EC 1.1.1.58), encoded by uxaB.
- D_Galactonate → 2 Dehydro 3 deoxy D galactonate + H2O in the cytosol. galactonate dehydratase (EC 4.2.1.140, 4.2.1.6), encoded by dgoD.
- 2 Dehydro 3 deoxy D galactonate + ATP → 2 Dehydro 3 deoxy D galactonate 6 phosphate + ADP + H in the cytosol. 2 dehydro 3 deoxygalactonokinase (EC 2.7.1.178, 2.7.1.58), encoded by dgoK.
- beta D Galactose → D_Galactose in the periplasm. aldose 1 epimerase (EC 5.1.3.3), encoded by galM.
- H2O + Melibiose → D_Galactose + D_Glucose in the cytosol. a galactosidase melibiose (EC 3.2.1.22), encoded by melA. Closed in the default model.
- ATP + D_Galactose ⇌ ADP + alpha D Galactose 1 phosphate + H in the cytosol. galactokinase (EC 2.7.1.6), encoded by galK or wcaK.
- D_Glucarate → 5 Dehydro 4 deoxy D glucarate + H2O in the cytosol. glucarate dehydratase (EC 4.2.1.40), encoded by gudD or gudX.
- Galactitol 1 phosphate + Nicotinamide adenine dinucleotide ⇌ H + Nicotinamide adenine dinucleotide reduced + D Tagatose 6 phosphate in the cytosol. Galactitol 1 phosphate dehydrogenase (EC 1.1.1.251, 1.1.1.), encoded by gatD.
- ATP + D Tagatose 6 phosphate → ADP + H + D Tagatose 1 6 biphosphate in the cytosol. Phosphofructokinase (EC 2.7.1.11, 2.7.1.144, 2.7.1.56), encoded by pfkA.
- D_Glucuronate ⇌ D_Fructuronate in the cytosol. glucuronate isomerase D glucuronate (EC 5.3.1.12), encoded by uxaC.
- D_Mannonate + Nicotinamide adenine dinucleotide ⇌ D_Fructuronate + H + Nicotinamide adenine dinucleotide reduced in the cytosol. Mannonate oxidoreductase (EC 1.1.1.57), encoded by uxuB.
- H + Hydroxypyruvate + Nicotinamide adenine dinucleotide reduced → R Glycerate + Nicotinamide adenine dinucleotide in the cytosol. Hydroxypyruvate reductase NADH (EC 1.1.1.26, 1.1.1.29, 1.1.1.81), encoded by ghrA or ghrB.
- H + Hydroxypyruvate + Nicotinamide adenine dinucleotide phosphate reduced → R Glycerate + Nicotinamide adenine dinucleotide phosphate in the cytosol. Hydroxypyruvate reductase NADPH (EC 1.1.1, 1.1.1.79, 1.1.1.81), encoded by ghrB or ghrA.
- Acetyl_CoA + Hexanoate n C60 → Acetate + Hexanoyl CoA n C60CoA in the cytosol. Acetyl CoAhexanoate CoA transferase (EC 2.8.3.8), encoded by atoD and atoA.
- H2O + Lactose → D_Galactose + D_Glucose in the cytosol. b galactosidase (EC 3.2.1.108, 3.2.1.23), encoded by lacZ. Closed in the default model.
- H2O + Lactose → D_Galactose + D_Glucose in the periplasm. b galactosidase (EC 3.2.1.108, 3.2.1.23), encoded by bglX.
- L_Lyxose → L_Xylulose in the cytosol. Lyxose isomerase (EC 5.3.1.-), encoded by rhaA. Closed in the default model.
- ATP + L_Xylulose → ADP + H + L Xylulose 5 phosphate in the cytosol. L xylulokinase (EC 2.7.1.53), encoded by araB or lyxK.
- D_Malate + Nicotinamide adenine dinucleotide → CO2 + Nicotinamide adenine dinucleotide reduced + Pyruvate in the cytosol. malate decarboxylating oxidoreductase decarboxylating (EC 1.1.1.83), encoded by dmlA.
- H2O + 2 alpha D Mannosyl 6 phosphate D glycerate → R Glycerate + D Mannose 6 phosphate in the cytosol. 2 O alpha mannosyl 6 phosphate D glycerate hydrolase (EC 3.2.1.170), encoded by mngB.
- H2O + D Mannose 6 phosphate → D_Mannose + Phosphate in the cytosol. mannose 6 phosphate phosphatase, encoded by ybiV.
- ATP + D_Mannose → ADP + H + D Mannose 6 phosphate in the cytosol. hexokinase D mannoseATP (EC 2.7.1.1, 2.7.1.7), no gene assigned.
- D Mannose 1 phosphate ⇌ D Mannose 6 phosphate in the cytosol. phosphomannomutase (EC 5.4.2.8), encoded by cpsG.
- D_Mannonate → 2 Dehydro 3 deoxy D gluconate + H2O in the cytosol. D mannonate hydrolyase (EC 4.2.1.8), encoded by uxuA.
- 2_Phosphoglycolate + H2O → Glycolate + Phosphate in the cytosol. Phosphoglycolate phosphatase (EC 3.1.3.18), encoded by gph.
- Glycolate + Ubiquinone_8 → Glyoxylate + Ubiquinol_8 in the cytosol. Glycolate oxidase, encoded by glcD and glcF and glcE.
- Glycolate + Menaquinone_8 → Glyoxylate + Menaquinol_8 in the cytosol. Glycolate oxidase, encoded by glcD and glcF and glcE.
- 2 Demethylmenaquinone 8 + Glycolate → 2 Demethylmenaquinol 8 + Glyoxylate in the cytosol. Glycolate oxidase, encoded by glcD and glcF and glcE.
- 6 H2O + myo Inositol hexakisphosphate → myo_Inositol + 6 Phosphate in the periplasm. Phytase periplasm, encoded by appA.
- 2 Deoxy D ribose 1 phosphate ⇌ 2 Deoxy D ribose 5 phosphate in the cytosol. phosphopentomutase 2 deoxyribose (EC 5.4.2.7), encoded by deoB.
- 2 Deoxy D ribose 5 phosphate → Acetaldehyde + Glyceraldehyde 3 phosphate in the cytosol. deoxyribose phosphate aldolase (EC 4.1.2.4), encoded by deoC.
- H + Nicotinamide adenine dinucleotide reduced + O2 + Phenylpropanoate → cis 3 3 carboxyethyl 3 5 cyclohexadiene 1 2 diol + Nicotinamide adenine dinucleotide in the cytosol. Phenylpropanoate Dioxygenase (EC 1.14.12.19), encoded by hcaE and hcaF and hcaC and hcaD.
- cis 3 3 carboxyethyl 3 5 cyclohexadiene 1 2 diol + Nicotinamide adenine dinucleotide → 3 2 3 Dihydroxyphenyl propanoate + H + Nicotinamide adenine dinucleotide reduced in the cytosol. 2 3 dihydroxyphenylpropionate dehydrogenase (EC 1.3.1.87), encoded by hcaB.
- ATP + alpha D Ribose 1 phosphate → ADP + H + D Ribose 1 5 bisphosphate in the cytosol. ribose 1 phosphokinase, no gene assigned.
- ATP + D Ribose 1 5 bisphosphate → ADP + 5 Phospho alpha D ribose 1 diphosphate in the cytosol. ribose 1 5 bisphosphokinase (EC 2.7.4.23), encoded by phnN.
- H2O + alpha D Ribose 5 phosphate → Phosphate + D_Ribose in the periplasm. ribose 5 phosphate phosphatase, encoded by aphA.
- L_Rhamnose → L_Rhamnulose in the cytosol. L rhamnose isomerase (EC 5.3.1.14), encoded by rhaA. Closed in the default model.
- ATP + L_Rhamnulose → ADP + H + L Rhamnulose 1 phosphate in the cytosol. rhamnulokinase (EC 2.7.1.5), encoded by rhaB. Closed in the default model.
- L Rhamnulose 1 phosphate → Dihydroxyacetone_phosphate + L_Lactaldehyde in the cytosol. Rhamnulose 1 phosphate aldolase (EC 4.1.2.19), encoded by rhaD. Closed in the default model.
- Nicotinamide adenine dinucleotide + D Sorbitol 6 phosphate → D Fructose 6 phosphate + H + Nicotinamide adenine dinucleotide reduced in the cytosol. sorbitol 6 phosphate dehydrogenase (EC 1.1.1.140), encoded by srlD. Closed in the default model.
- L_tartrate → H2O + Oxaloacetate in the cytosol. L tartrate dehydratase (EC 4.2.1.32), encoded by ttdA and ttdB.
- 2_Oxoglutarate + O2 + Taurine → Aminoacetaldehyde + CO2 + H + Sulfite + Succinate in the cytosol. Taurine dioxygenase (EC 1.14.11.17), encoded by tauD.
- H2O + Trehalose → 2 D_Glucose in the periplasm. alpha alpha trehalase periplasm (EC 3.2.1.28), encoded by treA.
- H2O + UDP N acetyl D galactosamine → N Acetyl D galactosamine 1 phosphate + 2 H + UMP in the periplasm. UDP N acetyl D galactosamine pyrophosphohydrolase periplasm (EC 3.6.1.45), encoded by ushA.
- N Acetyl D galactosamine 1 phosphate + H2O → N Acetyl D galactosamine + Phosphate in the periplasm. N acetyl D galactosamine 1 phosphatase periplasm (EC 3.1.3.10), no gene assigned.
- H2O + UDP N acetyl D glucosamine → N Acetyl D glucosamine 1 phosphate + 2 H + UMP in the periplasm. UDP N acetyl D glucosamine pyrophosphohydrolase periplasm (EC 3.6.1.45), encoded by ushA.
- N Acetyl D glucosamine 1 phosphate + H2O → N Acetyl D glucosamine + Phosphate in the periplasm. N acetyl D glucosamine 1 phosphatase periplasm (EC 3.1.3.10), no gene assigned.
- H2O + UDPgalactose → alpha D Galactose 1 phosphate + 2 H + UMP in the periplasm. UDPgalactose pyrophosphohydrolase (EC 3.6.1.45), encoded by ushA.
- alpha D Galactose 1 phosphate + H2O → D_Galactose + Phosphate in the periplasm. D galactose 1 phosphatase (EC 3.1.3.94), encoded by agp.
- H2O + UDPglucose → D Glucose 1 phosphate + 2 H + UMP in the periplasm. UDPglucose pyrophosphohydrolase (EC 3.6.1.45, 3.6.1.8, 3.6.1.9), encoded by ushA.
- H2O + UDP D glucuronate → D Glucuronate 1 phosphate + 2 H + UMP in the periplasm. UDP D glucuronate pyrophosphohydrolase periplasm, encoded by ushA.
- D Glucuronate 1 phosphate + H2O → D_Glucuronate + Phosphate in the periplasm. Glucuronate 1 phosphate phosphatase periplasm, no gene assigned.
- H2O + Uridine → D_Ribose + Uracil in the cytosol. Uridine hydrolase (EC 3.2.2.3), encoded by rihB or rihA or rihC.
- D_Xylose → D_Xylulose in the cytosol. xylose isomerase (EC 5.3.1.5), encoded by xylA. Closed in the default model.
- ATP + D_Xylulose → ADP + H + D Xylulose 5 phosphate in the cytosol. xylulokinase (EC 2.7.1.17), encoded by xylB or araB. Closed in the default model.
- gamma glutamyl gamma butyraldehyde + H2O + Nicotinamide adenine dinucleotide phosphate ⇌ gamma glutamyl gamma aminobutyric acid + 2 H + Nicotinamide adenine dinucleotide phosphate reduced in the cytosol. gamma glutamyl gamma aminobutyric acid dehydrogenase (EC 1.2.1.-), encoded by puuC.
- gamma glutamyl gamma aminobutyric acid + H2O → 4_Aminobutanoate + L_Glutamate in the cytosol. gamma glutamyl gamma aminobutyric acid hydrolase (EC 3.5.1.94), encoded by puuD.
- ATP + L_Glutamate + Putrescine → ADP + gamma glutamyl putrescine + H + Phosphate in the cytosol. gamma glutamyl putrescine synthase (EC 6.3.1.11), encoded by puuA.
- gamma glutamyl putrescine + H2O + O2 → gamma glutamyl gamma butyraldehyde + Hydrogen_peroxide + Ammonium in the cytosol. gamma glutamyl putrescine oxidase, encoded by puuB.